A KEGG organism pathway
Organism: Sphingopyxis fribergensis (Prokaryotes > Bacteria > Alphaproteobacteria > Sphingopyxis) (part 2 of 2)
Genes are placed on KEGG's reference pathway by orthology. The organism may not use every step.

[Reaction sequence 14]
Step 1: L-Glutamine => Carbamoyl phosphate. 2 ATP + L-Glutamine + HCO3- + H2O <=> 2 ADP + Orthophosphate + L-Glutamate + Carbamoyl phosphate (R00575, EC 6.3.5.5). Catalysed by carbamoyl-phosphate synthase large subunit: carB (SKP52_15520); carbamoyl-phosphate synthase small subunit: carA (SKP52_15525).
Step 2: Carbamoyl phosphate => N-Carbamoyl-L-aspartate. Carbamoyl phosphate + L-Aspartate <=> Orthophosphate + N-Carbamoyl-L-aspartate (R01397, EC 2.1.3.2). Catalysed by aspartate carbamoyltransferase catalytic subunit: pyrB (SKP52_12045).
Step 3: N-Carbamoyl-L-aspartate => (S)-Dihydroorotate. (S)-Dihydroorotate + H2O <=> N-Carbamoyl-L-aspartate (R01993, EC 3.5.2.3). Catalysed by dihydroorotase: pyrC (SKP52_06545), SKP52_12050.
Step 4: (S)-Dihydroorotate => Orotate. (S)-Dihydroorotate + Quinone <=> Orotate + Hydroquinone (R01868, EC 1.3.5.2). Catalysed by dihydroorotate dehydrogenase: pyrD (SKP52_05080).
Step 5: Orotate + 5-Phospho-alpha-D-ribose 1-diphosphate => Orotidine 5'-phosphate. Orotidine 5'-phosphate + Diphosphate <=> Orotate + 5-Phospho-alpha-D-ribose 1-diphosphate (R01870, EC 2.4.2.10). Catalysed by orotate phosphoribosyltransferase: pyrE (SKP52_06700), SKP52_09850.
Step 6: Orotidine 5'-phosphate => UMP. Orotidine 5'-phosphate <=> UMP + CO2 (R00965, EC 4.1.1.23). Catalysed by orotidine-5'-phosphate decarboxylase: pyrF (SKP52_09935).

[Reaction sequence 15 (genes listed for only part of it)]
Step 1: Chorismate <=> 4-Hydroxybenzoate. Reaction R01302. No gene is listed for this step.
Step 2: 4-Hydroxybenzoate + all-trans-Polyprenyl diphosphate => 4-Hydroxy-3-polyprenylbenzoate. all-trans-Polyprenyl diphosphate + 4-Hydroxybenzoate <=> 4-Hydroxy-3-polyprenylbenzoate + Diphosphate (R05000, EC 2.5.1.39). Catalysed by 4-hydroxybenzoate polyprenyltransferase: ubiA (SKP52_00220).
Step 3: 4-Hydroxy-3-polyprenylbenzoate => 2-Polyprenylphenol. Reaction R04985. No gene is listed for this step.
Step 4: 2-Polyprenylphenol => 2-Polyprenyl-6-hydroxyphenol. Reaction R08768. No gene is listed for this step.
Step 5: 2-Polyprenyl-6-hydroxyphenol => 2-Polyprenyl-6-methoxyphenol. 2-Polyprenyl-6-hydroxyphenol + S-Adenosyl-L-methionine <=> 2-Polyprenyl-6-methoxyphenol + S-Adenosyl-L-homocysteine (R08769, EC 2.1.1.222). Catalysed by 2-polyprenyl-6-hydroxyphenyl methylase / 3-demethylubiquinone-9 3-methyltransferase: SKP52_14355.
Step 6: 2-Polyprenyl-6-methoxyphenol => 2-Methoxy-6-all-trans-polyprenyl-1,4-benzoquinol. 2-Polyprenyl-6-methoxyphenol + Oxygen <=> 2-Methoxy-6-all-trans-polyprenyl-1,4-benzoquinol + H2O (R12658, EC 1.14.13.-). Catalysed by 2-octaprenyl-6-methoxyphenol hydroxylase: SKP52_22065.
Step 7: 2-Methoxy-6-all-trans-polyprenyl-1,4-benzoquinol => 5-Methoxy-2-methyl-3-(all-trans-polyprenyl)benzene-1,4-diol. S-Adenosyl-L-methionine + 2-Methoxy-6-all-trans-polyprenyl-1,4-benzoquinol <=> S-Adenosyl-L-homocysteine + 5-Methoxy-2-methyl-3-(all-trans-polyprenyl)benzene-1,4-diol (R09737, EC 2.1.1.201). Catalysed by demethylmenaquinone methyltransferase / 2-methoxy-6-polyprenyl-1,4-benzoquinol methylase: ubiE (SKP52_23695).
Step 8: 5-Methoxy-2-methyl-3-(all-trans-polyprenyl)benzene-1,4-diol => 3-Demethylubiquinol. 5-Methoxy-2-methyl-3-(all-trans-polyprenyl)benzene-1,4-diol + Reduced acceptor + Oxygen <=> 3-Demethylubiquinol + Acceptor + H2O (R12067, EC 1.14.99.60). Catalysed by 3-demethoxyubiquinol 3-hydroxylase: SKP52_17100.
Step 9: 3-Demethylubiquinol => Ubiquinol. S-Adenosyl-L-methionine + 3-Demethylubiquinol <=> S-Adenosyl-L-homocysteine + Ubiquinol (R12657, EC 2.1.1.64). Catalysed by 2-polyprenyl-6-hydroxyphenyl methylase / 3-demethylubiquinone-9 3-methyltransferase: SKP52_14355.

[Reaction sequence 16 (genes listed for only part of it)]
Step 1: L-Tryptophan => L-Formylkynurenine. L-Tryptophan + Oxygen <=> L-Formylkynurenine (R00678, EC 1.13.11.11). Catalysed by tryptophan 2,3-dioxygenase: kynA (SKP52_06930), SKP52_13195.
Step 2: L-Formylkynurenine => L-Kynurenine. L-Formylkynurenine + H2O <=> Formate + L-Kynurenine (R01959, EC 3.5.1.9). Catalysed by arylformamidase: SKP52_04720; arylformamidase: kynB (SKP52_06935).
Step 3: L-Kynurenine => 3-Hydroxy-L-kynurenine. Reaction R01960. No gene is listed for this step.
Step 4: 3-Hydroxy-L-kynurenine => 3-Hydroxyanthranilate. 3-Hydroxy-L-kynurenine + H2O <=> 3-Hydroxyanthranilate + L-Alanine (R02668, EC 3.7.1.3). Catalysed by kynureninase: kynU (SKP52_06940).
Step 5: 3-Hydroxyanthranilate => 2-Amino-3-carboxymuconate semialdehyde. Reaction R02665. No gene is listed for this step.
Step 6: 2-Amino-3-carboxymuconate semialdehyde => Quinolinate. Quinolinate + H2O <=> 2-Amino-3-carboxymuconate semialdehyde (R04293). Non-enzymatic.
Step 7: Quinolinate => Nicotinate D-ribonucleotide. Reaction R03348 (nadC), as in step 3 of reaction sequence 3.
Step 8: Nicotinate D-ribonucleotide => Deamino-NAD+. Reaction R03005 (nadD), as in step 4 of reaction sequence 3.
Step 9: Deamino-NAD+ => NAD+. Reaction R00189 (nadE), as in step 5 of reaction sequence 3.

[Reaction sequence 17 (genes listed for only part of it)]
Step 1: Sulfur-carrier protein => Adenylyl-[sulfur-carrier protein]. Reaction R07459. No gene is listed for this step.
Step 2: Adenylyl-[sulfur-carrier protein] => Thiocarboxy-[sulfur-carrier protein]. Reaction R07461. No gene is listed for this step.
Step 3: New starting compound: L-Tyrosine => Iminoglycine. Reaction R10246. No gene is listed for this step.
Step 4: 1-Deoxy-D-xylulose 5-phosphate + Iminoglycine + Thiocarboxy-[sulfur-carrier protein] => 2-[(2R,5Z)-2-Carboxy-4-methylthiazol-5(2H)-ylidene]ethyl phosphate. 1-Deoxy-D-xylulose 5-phosphate + Iminoglycine + Thiocarboxy-[sulfur-carrier protein] <=> 2-[(2R,5Z)-2-Carboxy-4-methylthiazol-5(2H)-ylidene]ethyl phosphate + Sulfur-carrier protein + 2 H2O (R10247, EC 2.8.1.10). Catalysed by thiazole synthase: thiG (SKP52_06505).
Step 5: 2-[(2R,5Z)-2-Carboxy-4-methylthiazol-5(2H)-ylidene]ethyl phosphate => 2-(2-Carboxy-4-methylthiazol-5-yl)ethyl phosphate. Reaction R09977. No gene is listed for this step.
Step 6: New starting compound: Aminoimidazole ribotide => 4-Amino-2-methyl-5-(phosphooxymethyl)pyrimidine. Aminoimidazole ribotide + S-Adenosyl-L-methionine <=> 4-Amino-2-methyl-5-(phosphooxymethyl)pyrimidine + 5'-Deoxyadenosine + L-Methionine + Formate + CO (R03472, EC 4.1.99.17). Catalysed by phosphomethylpyrimidine synthase: thiC (SKP52_19135).
Step 7: 4-Amino-2-methyl-5-(phosphooxymethyl)pyrimidine => 4-Amino-5-hydroxymethyl-2-methylpyrimidine diphosphate. ATP + 4-Amino-2-methyl-5-(phosphooxymethyl)pyrimidine <=> ADP + 4-Amino-5-hydroxymethyl-2-methylpyrimidine diphosphate (R04509, EC 2.7.4.7). Catalysed by hydroxymethylpyrimidine/phosphomethylpyrimidine kinase: SKP52_07500.
Step 8: 4-Amino-5-hydroxymethyl-2-methylpyrimidine diphosphate + 2-(2-Carboxy-4-methylthiazol-5-yl)ethyl phosphate => Thiamin monophosphate. 4-Amino-5-hydroxymethyl-2-methylpyrimidine diphosphate + 2-(2-Carboxy-4-methylthiazol-5-yl)ethyl phosphate <=> Thiamin monophosphate + Diphosphate + CO2 (R10712, EC 2.5.1.3). Catalysed by thiamine-phosphate pyrophosphorylase: thiE (SKP52_08445), SKP52_21340.
Step 9: Thiamin monophosphate => Thiamin diphosphate. ATP + Thiamin monophosphate <=> ADP + Thiamin diphosphate (R00617, EC 2.7.4.16). Catalysed by thiamine-monophosphate kinase: SKP52_05380.

[Reaction sequence 18 (genes listed for only part of it)]
Step 1: D-Erythrose 4-phosphate <=> 4-Phospho-D-erythronate. Reaction R01825. No gene is listed for this step.
Step 2: 4-Phospho-D-erythronate <=> 2-Oxo-3-hydroxy-4-phosphobutanoate. Reaction R04210. No gene is listed for this step.
Step 3: 2-Oxo-3-hydroxy-4-phosphobutanoate <=> O-Phospho-4-hydroxy-L-threonine. O-Phospho-4-hydroxy-L-threonine + 2-Oxoglutarate <=> 2-Oxo-3-hydroxy-4-phosphobutanoate + L-Glutamate (R05085, EC 2.6.1.52). Catalysed by phosphoserine aminotransferase: serC (SKP52_04740).
Step 4: O-Phospho-4-hydroxy-L-threonine => 2-Amino-3-oxo-4-phosphonooxybutyrate. O-Phospho-4-hydroxy-L-threonine + NAD+ <=> 2-Amino-3-oxo-4-phosphonooxybutyrate + NADH + H+ (R05681, EC 1.1.1.262). Catalysed by 4-hydroxythreonine-4-phosphate dehydrogenase: pdxA (SKP52_12655).
Step 5: 2-Amino-3-oxo-4-phosphonooxybutyrate => 3-Amino-2-oxopropyl phosphate. 2-Amino-3-oxo-4-phosphonooxybutyrate <=> 3-Amino-2-oxopropyl phosphate + CO2 (R07406, EC 1.1.1.262). Catalysed by 4-hydroxythreonine-4-phosphate dehydrogenase: pdxA.
Step 6: 3-Amino-2-oxopropyl phosphate => Pyridoxine phosphate. 3-Amino-2-oxopropyl phosphate + 1-Deoxy-D-xylulose 5-phosphate <=> Pyridoxine phosphate + Orthophosphate + 2 H2O (R05838, EC 2.6.99.2). Catalysed by pyridoxine 5-phosphate synthase: pdxJ (SKP52_06695).
Step 7: Pyridoxine phosphate => Pyridoxal phosphate. Pyridoxine phosphate + Oxygen <=> Hydrogen peroxide + Pyridoxal phosphate (R00278, EC 1.4.3.5). Catalysed by pyridoxamine 5'-phosphate oxidase: pdxH (SKP52_04965).

[Reaction sequence 19 (genes listed for only part of it)]
Step 1: Tetrahydrofolate => 5,10-Methylenetetrahydrofolate. 5,10-Methylenetetrahydrofolate + Glycine + H2O <=> Tetrahydrofolate + L-Serine (R00945, EC 2.1.2.1). Catalysed by glycine hydroxymethyltransferase: glyA (SKP52_07055).
Step 2: 5,10-Methylenetetrahydrofolate <=> 5,10-Methenyltetrahydrofolate. 5,10-Methylenetetrahydrofolate + NADP+ <=> 5,10-Methenyltetrahydrofolate + NADPH (R01220, EC 1.5.1.5). Catalysed by methylenetetrahydrofolate dehydrogenase (NADP+) / methenyltetrahydrofolate cyclohydrolase: folD (SKP52_19270).
Step 3: 5,10-Methenyltetrahydrofolate <=> 10-Formyltetrahydrofolate. 5,10-Methenyltetrahydrofolate + H2O <=> 10-Formyltetrahydrofolate + H+ (R01655, EC 3.5.4.9). Catalysed by methylenetetrahydrofolate dehydrogenase (NADP+) / methenyltetrahydrofolate cyclohydrolase: folD.
Step 4: 10-Formyltetrahydrofolate => Tetrahydrofolate. Reaction R00943. No gene is listed for this step.

[Reaction sequence 20 (genes listed for only part of it)]
Step 1: L-Valine <=> 3-Methyl-2-oxobutanoic acid. L-Valine + 2-Oxoglutarate <=> 3-Methyl-2-oxobutanoic acid + L-Glutamate (R01214, EC 2.6.1.42). Catalysed by branched-chain amino acid aminotransferase: ilvE (SKP52_03830).
Step 2: 3-Methyl-2-oxobutanoic acid => 2-Dehydropantoate. 5,10-Methylenetetrahydrofolate + 3-Methyl-2-oxobutanoic acid + H2O <=> Tetrahydrofolate + 2-Dehydropantoate (R01226, EC 2.1.2.11). Catalysed by 3-methyl-2-oxobutanoate hydroxymethyltransferase: panB (SKP52_03485).
Step 3: 2-Dehydropantoate => (R)-Pantoate. Reaction R02472. No gene is listed for this step.
Step 4: New starting compound: L-Aspartate => beta-Alanine. Reaction R00489. No gene is listed for this step.
Step 5: (R)-Pantoate + beta-Alanine => Pantothenate. ATP + (R)-Pantoate + beta-Alanine <=> AMP + Diphosphate + Pantothenate (R02473, EC 6.3.2.1). Catalysed by pantoate--beta-alanine ligase: panC (SKP52_21165).

[Further reactions]
- 1,4-Dihydroxy-2-naphthoyl-CoA => 1,4-Dihydroxy-2-naphthoate. 1,4-Dihydroxy-2-naphthoyl-CoA + H2O <=> 1,4-Dihydroxy-2-naphthoate + CoA (R07262, EC 3.1.2.28). Catalysed by 1,4-dihydroxy-2-naphthoyl-CoA hydrolase: SKP52_00945.
- Hydrogenobyrinate a,c diamide => Cob(II)yrinate a,c diamide. Hydrogenobyrinate a,c diamide + Cobalt ion + ATP + H2O <=> Cob(II)yrinate a,c diamide + Orthophosphate + ADP + H+ (R05227, EC 6.6.1.2). Catalysed by cobaltochelatase CobS: cobS1 (SKP52_04905); cobaltochelatase CobT: cobT1 (SKP52_04895), SKP52_07655.
- Demethylmenaquinol => Menaquinol. Demethylmenaquinol + S-Adenosyl-L-methionine <=> Menaquinol + S-Adenosyl-L-homocysteine (R09736, EC 2.1.1.163). Catalysed by demethylmenaquinone methyltransferase / 2-methoxy-6-polyprenyl-1,4-benzoquinol methylase: ubiE.
- Coproporphyrin III => Fe-coproporphyrin III. Fe-coproporphyrin III + 2 H+ <=> Coproporphyrin III + Fe2+ (R11329, EC 4.99.1.9). Catalysed by protoporphyrin/coproporphyrin ferrochelatase: hemH.
- 3-Methoxy-4-hydroxy-5-polyprenylbenzoate => 2-Polyprenyl-6-methoxyphenol. 3-Methoxy-4-hydroxy-5-polyprenylbenzoate <=> 2-Polyprenyl-6-methoxyphenol + CO2 (R08772, EC 4.1.1.130). Catalysed by 4-hydroxy-3-methoxy-5-polyprenylbenzoate decarboxylase: SKP52_03520, SKP52_24445.
- D-Fructose 6-phosphate => D-Mannose 6-phosphate. D-Mannose 6-phosphate <=> D-Fructose 6-phosphate (R00772, EC 5.3.1.8). Catalysed by mannose-6-phosphate isomerase: SKP52_03990, SKP52_10625, SKP52_22160.
- Glycine => 5-Aminolevulinate. Succinyl-CoA + Glycine <=> 5-Aminolevulinate + CoA + CO2 (R00830, EC 2.3.1.37). Catalysed by 5-aminolevulinate synthase: hemA1 (SKP52_09025), hemA2 (SKP52_22615).
- 6-(Hydroxymethyl)-7,8-dihydropterin => Dihydropteroate. 6-(Hydroxymethyl)-7,8-dihydropterin + 4-Aminobenzoate <=> Dihydropteroate + H2O (R03066, EC 2.5.1.15). Catalysed by dihydropteroate synthase: SKP52_07520.
- 6-Hydroxymethyl-7,8-dihydropterin diphosphate => Dihydropteroate. 6-Hydroxymethyl-7,8-dihydropterin diphosphate + 4-Aminobenzoate <=> Diphosphate + Dihydropteroate (R03067, EC 2.5.1.15). Catalysed by dihydropteroate synthase: SKP52_07520.
- Dihydropteroate => Dihydrofolate. ATP + Dihydropteroate + L-Glutamate <=> ADP + Orthophosphate + Dihydrofolate (R02237, EC 6.3.2.12, 6.3.2.17). Catalysed by dihydrofolate synthase / folylpolyglutamate synthase: SKP52_09960.
- Dihydrofolate <=> Tetrahydrofolate. Tetrahydrofolate + NAD+ <=> Dihydrofolate + NADH + H+ (R00936, EC 1.5.1.3). Catalysed by dihydrofolate reductase: SKP52_19000.
- Dihydrofolate <=> Tetrahydrofolate. Tetrahydrofolate + NADP+ <=> Dihydrofolate + NADPH + H+ (R00939, EC 1.5.1.3). Catalysed by dihydrofolate reductase: SKP52_19000.
- D-Glucose 1-phosphate => UDP-glucose. UTP + D-Glucose 1-phosphate <=> Diphosphate + UDP-glucose (R00289, EC 2.7.7.9). Catalysed by UTP--glucose-1-phosphate uridylyltransferase: exoN1 (SKP52_03195), exoN2 (SKP52_11665), exoN3 (SKP52_15935), exoN4 (SKP52_22165).
- UDP-glucose => UDP-glucuronate. UDP-glucose + H2O + 2 NAD+ <=> UDP-glucuronate + 2 NADH + 2 H+ (R00286, EC 1.1.1.22). Catalysed by UDPglucose 6-dehydrogenase: ugd (SKP52_10465), rkpK (SKP52_15950).
- L-Gulonate => L-Gulono-1,4-lactone. L-Gulono-1,4-lactone + H2O <=> L-Gulonate (R02933, EC 3.1.1.17). Catalysed by gluconolactonase: SKP52_06135, SKP52_17310.
- 3-Aminopropanal => beta-Alanine. 3-Aminopropanal + NAD+ + H2O <=> beta-Alanine + NADH + H+ (R00904, EC 1.2.1.3). Catalysed by aldehyde dehydrogenase (NAD+): sapD (SKP52_17925), alkH (SKP52_24520).
- 8-Amino-7-(carboxyamino)nonanoate => Dethiobiotin. 8-Amino-7-(carboxyamino)nonanoate + ATP <=> Dethiobiotin + ADP + Orthophosphate (R12934, EC 6.3.3.3). Catalysed by dethiobiotin synthetase: bioD.
- 7,8-Dihydroneopterin 3'-triphosphate => 7,8-Dihydroneopterin. 7,8-Dihydroneopterin 3'-triphosphate + 3 H2O <=> 7,8-Dihydroneopterin + 3 Orthophosphate (R04620, EC 3.1.3.1). Catalysed by alkaline phosphatase D: phoD (SKP52_10830), SKP52_17050.
- Chorismate => 4-Amino-4-deoxychorismate. Chorismate + L-Glutamine <=> 4-Amino-4-deoxychorismate + L-Glutamate (R01716, EC 2.6.1.85). Catalysed by para-aminobenzoate synthetase / 4-amino-4-deoxychorismate lyase: SKP52_17770.
- 4-Amino-4-deoxychorismate => 4-Aminobenzoate. 4-Amino-4-deoxychorismate <=> 4-Aminobenzoate + Pyruvate (R05553, EC 4.1.3.38). Catalysed by para-aminobenzoate synthetase / 4-amino-4-deoxychorismate lyase: SKP52_17770.
- Phylloquinone => Phylloquinol. Phylloquinone + NADH + H+ <=> Phylloquinol + NAD+ (R03816, EC 1.6.5.2). Catalysed by NAD(P)H dehydrogenase (quinone): qorB (SKP52_00850).
- Heme => Heme O. Heme + H2O + trans,trans-Farnesyl diphosphate <=> Heme O + Diphosphate (R07411, EC 2.5.1.141). Catalysed by heme o synthase: ctaB (SKP52_06715).
- Heme O => Heme A. Heme O + H2O + 2 Acceptor <=> Heme A + 2 Reduced acceptor (R07412, EC 1.17.99.9). Catalysed by heme a synthase: ctaA (SKP52_03225).
- GTP => 7,8-Dihydroneopterin 3'-triphosphate. GTP + H2O <=> 7,8-Dihydroneopterin 3'-triphosphate + Formate (R00424, EC 3.5.4.16). Catalysed by GTP cyclohydrolase IA: folE (SKP52_14925).
- 4-Methyl-5-(2-phosphooxyethyl)thiazole + 4-Amino-5-hydroxymethyl-2-methylpyrimidine diphosphate => Thiamin monophosphate. 4-Amino-5-hydroxymethyl-2-methylpyrimidine diphosphate + 4-Methyl-5-(2-phosphooxyethyl)thiazole <=> Diphosphate + Thiamin monophosphate (R03223, EC 2.5.1.3). Catalysed by thiamine-phosphate pyrophosphorylase: thiE, SKP52_21340.
- Menaquinone => Menaquinol. Menaquinone + H+ + NADH <=> Menaquinol + NAD+ (R02964, EC 1.6.5.2). Catalysed by NAD(P)H dehydrogenase (quinone): qorB.
- NAD+ => NADP+. ATP + NAD+ <=> ADP + NADP+ (R00104, EC 2.7.1.23). Catalysed by NAD+ kinase: ppnK (SKP52_15685).
- Dihydrofolate <=> Folate. Dihydrofolate + NAD+ <=> Folate + NADH + H+ (R02235, EC 1.5.1.3). Catalysed by dihydrofolate reductase: SKP52_19000.
- Folate => Tetrahydrofolate. Tetrahydrofolate + 2 NAD+ <=> Folate + 2 NADH + 2 H+ (R00937, EC 1.5.1.3). Catalysed by dihydrofolate reductase: SKP52_19000.
- Tetrahydrofolate <=> THF-L-glutamate. ATP + Tetrahydrofolate + L-Glutamate <=> ADP + Orthophosphate + THF-L-glutamate (R00942, EC 6.3.2.17). Catalysed by dihydrofolate synthase / folylpolyglutamate synthase: SKP52_09960.
- Folate => Tetrahydrofolate. Tetrahydrofolate + 2 NADP+ <=> Folate + 2 NADPH + 2 H+ (R00940, EC 1.5.1.3). Catalysed by dihydrofolate reductase: SKP52_19000.
- Dihydrofolate <=> Folate. Dihydrofolate + NADP+ <=> Folate + NADPH + H+ (R02236, EC 1.5.1.3). Catalysed by dihydrofolate reductase: SKP52_19000.
- UDP-glucuronate <=> UDP-D-galacturonate (R01385, EC 5.1.3.6). Catalysed by UDP-glucuronate 4-epimerase: capI (SKP52_10405), SKP52_15955.
- 4-Amino-5-hydroxymethyl-2-methylpyrimidine => 4-Amino-2-methyl-5-(phosphooxymethyl)pyrimidine. ATP + 4-Amino-5-hydroxymethyl-2-methylpyrimidine <=> ADP + 4-Amino-2-methyl-5-(phosphooxymethyl)pyrimidine (R03471, EC 2.7.1.49). Catalysed by hydroxymethylpyrimidine/phosphomethylpyrimidine kinase: SKP52_07500.
- Enzyme N6-(dihydrolipoyl)lysine <=> Enzyme N6-(lipoyl)lysine. Enzyme N6-(dihydrolipoyl)lysine + NAD+ <=> Enzyme N6-(lipoyl)lysine + NADH + H+ (R07618, EC 1.8.1.4). Catalysed by dihydrolipoyl dehydrogenase: lpd3 (SKP52_03360), lpd (SKP52_08840).
- L-Methionine => S-Adenosyl-L-methionine. Orthophosphate + Diphosphate + S-Adenosyl-L-methionine <=> ATP + L-Methionine + H2O (R00177, EC 2.5.1.6). Catalysed by S-adenosylmethionine synthetase: metK (SKP52_02230).
- Cob(I)alamin => Cobamide coenzyme. ATP + Cob(I)alamin <=> Triphosphate + Cobamide coenzyme (R01492, EC 2.5.1.17). Catalysed by cob(I)alamin adenosyltransferase: SKP52_19335; cob(I)alamin adenosyltransferase: cobO.
- 3-(4-Hydroxyphenyl)pyruvate => Homogentisate. 3-(4-Hydroxyphenyl)pyruvate + Oxygen <=> Homogentisate + CO2 (R02521, EC 1.13.11.27). Catalysed by 4-hydroxyphenylpyruvate dioxygenase: hpd (SKP52_02030).
- L-Cysteine => [Enzyme]-S-sulfanylcysteine. [Enzyme]-cysteine + L-Cysteine <=> [Enzyme]-S-sulfanylcysteine + L-Alanine (R07460, EC 2.8.1.7). Catalysed by cysteine desulfurase: SKP52_07075.
- 7,8-Dihydrobiopterin => Tetrahydrobiopterin. Tetrahydrobiopterin + NADP+ <=> 7,8-Dihydrobiopterin + NADPH + H+ (R11765, EC 1.5.1.3). Catalysed by dihydrofolate reductase: SKP52_19000.
- THF-polyglutamate <=> THF-polyglutamate. ATP + THF-polyglutamate(n) + L-Glutamate <=> ADP + Orthophosphate + THF-polyglutamate(n+1) (R04241, EC 6.3.2.17). Catalysed by dihydrofolate synthase / folylpolyglutamate synthase: SKP52_09960.

[Other genes on the map]
- SKP52_10395: 2-amino-4-hydroxy-6-hydroxymethyldihydropteridine pyrophosphokinase [K00950; EC 2.7.6.3]

This pathway is Biosynthesis of cofactors - Sphingopyxis fribergensis.
KEGG pathway sphk01240

[Modules complete in this genome]
- Adenine ribonucleotide biosynthesis, IMP => ADP,ATP (M00049)
- Pyrimidine ribonucleotide biosynthesis, UMP => UDP/UTP,CDP/CTP (M00052)
- NAD biosynthesis, aspartate => quinolinate => NAD (M00115)
- Glutathione biosynthesis, glutamate => glutathione (M00118)
- Coenzyme A biosynthesis, pantothenate => CoA (M00120)
- Cobalamin biosynthesis, cobyrinate a,c-diamide => cobalamin (M00122)
- Biotin biosynthesis, pimeloyl-ACP/CoA => biotin (M00123)
- Lipoic acid biosynthesis, plants and bacteria, octanoyl-ACP => dihydrolipoyl-E2/H (M00881)
- Molybdenum cofactor biosynthesis, GTP => molybdenum cofactor (M00880)
